One subsystem of 2702.459 (emmamglass/bacterialvaginosis_interactions), a genome-scale metabolic model of Gardnerella vaginalis: 4 reactions and 5 genes.
The model file names no subsystems; reactions are grouped by the subsystem or pathway that their identifiers have in BiGG, VMH, KEGG or MetaCyc, so a group may be only a fragment of its pathway.
The model names genes by KEGG entries, such as gva:HMPREF0424_1276. These are probably homologs, not this organism's own genes.

- 6-O-phosphonato-alpha-D-glucopyranose => Inositol 3-phosphate in the cytosol. 1D-myo-inositol-3-phosphate lyase (isomerizing) (EC 5.5.1.4), encoded by gva:HMPREF0424_1276.
- H2O + Inositol 3-phosphate => Phosphate + L-Inositol in the cytosol. Myo-Inositol-1(Or 4)-Monophosphatase (EC 3.1.3.25), encoded by gva:HMPREF0424_0896.
- ATP + D-Glucose <=> ADP + H+ + D-glucose-6-phosphate in the cytosol. Hexokinase (EC 2.7.1.1, 2.7.1.2), encoded by bpsc:BBPC_1689 or hsc:HVS_06330.
- dTDPglucose => dTDP-4-oxo-6-deoxy-D-glucose + H2O in the cytosol. Dtdp-Glucose 4,6-Dehydratase (EC 4.2.1.46), encoded by gva:HMPREF0424_1177.

Subsystem: Streptomycin biosynthesis